One subsystem of 2026097.4 (emmamglass/Gardnerella_Pangenome), a genome-scale metabolic model of Bifidobacteriaceae bacterium VN002: 13 reactions and 17 genes.
The model file names no subsystems; reactions are grouped by the subsystem or pathway that their identifiers have in BiGG, VMH, KEGG or MetaCyc, so a group may be only a fragment of its pathway.
Gene identifiers with a prefix, such as vbr:A6E01_16510, appear to be sequence matches in KEGG and can belong to other species.

reaction | equation | compartment | EC | gene rule | PMID
L-Arogenate hydro-lyase (decarboxylating) | Pretyrosine + H+ => H2O + CO2 + L-Phenylalanine | cytosol | 4.2.1.51, 4.2.1.91 | vbr:A6E01_16510 or vow:A9237_17550 or gvg:HMPREF0421_21122 or bbay:A4V04_08065 or exm:U719_06275 | -
ANPRT | Anthranilate + PRPP => N-5-phosphoribosyl-anthranilate + PPi + H+ | cytosol | 2.4.2.18 | daa:AKL17_1428 | -
Pra Isomerase | N-5-phosphoribosyl-anthranilate <=> 1-(2-carboxyphenylamino)-1-deoxyribulose 5-phosphate | cytosol | 5.3.1.24 | arf:AR1Y2_1678 | -
Shikimate 5-Dehydrogenase | Shikimate + NADP <=> 3-Dehydroshikimate + NADPH + H+ | cytosol | 1.1.1.25, 1.1.1.282 | gvg:HMPREF0421_20764 or gvh:HMPREF9231_0799 or ptp:RCA23_c30470 | -
3-DEHYDROQUINATE-DEHYDRATASE-RXN | 5-Dehydroquinate <=> H2O + 3-Dehydroshikimate | cytosol | 4.2.1.10 | gvh:HMPREF9231_0451 | -
ATP:shikimate 3-phosphotransferase | ATP + Shikimate <=> ADP + H+ + 3-phosphoshikimate | cytosol | 2.7.1.71 | gvg:HMPREF0421_21086 | -
3-Phosphoshikimate 1-Carboxyvinyltransferase | 3-phosphoshikimate + Phosphoenolpyruvate => Phosphate + 5-O--1-Carboxyvinyl-3-phosphoshikimate | cytosol | 2.5.1.19 | gvg:HMPREF0421_20573 | -
Chorismate Synthase | 5-O--1-Carboxyvinyl-3-phosphoshikimate => Phosphate + Chorismate | cytosol | 4.2.3.5 | gvh:HMPREF9231_0449 | -
Chorismate Mutase | Chorismate => Prephenate | cytosol | 5.4.99.5 | gvh:HMPREF9231_1339 or gvg:HMPREF0421_21122 | -
Prephenate Dehydratase | H+ + Prephenate => Phenylpyruvate + H2O + CO2 | cytosol | 4.2.1.51, 4.2.1.91 | vbr:A6E01_16510 or vow:A9237_17550 or gvg:HMPREF0421_21122 or bbay:A4V04_08065 or exm:U719_06275 | -
Prephenate Dehydrogenase | NAD + Prephenate => NADH + CO2 + p-hydroxyphenylpyruvate | cytosol | 1.3.1.12 | gvh:HMPREF9231_0416 | -
Dahpsyn-Rxn.N | H2O + Phosphoenolpyruvate + D-Erythrose4-phosphate => Phosphate + DAHP | cytosol | 2.5.1.54, 4.1.2.15 | gvg:HMPREF0421_20347 | -
3-Dehydroquinate-Synthase-Rxn.D | DAHP => 5-Dehydroquinate + Phosphate | cytosol | 4.2.3.4 | gvg:HMPREF0421_21086 | -

Subsystem: Phenylalanine, tyrosine and tryptophan biosynthesis